One subsystem of Path2Models BMID000000140381, a genome-scale metabolic model of Leptothrix cholodnii (strain ATCC 51168 / LMG 8142 / SP-6): 1 reaction and 4 genes.
The model assigns no subsystems; reactions are grouped by the KEGG pathway of their KEGG reaction, so a group may be only a fragment of its pathway. Arrows are two-way because the pipeline did not curate directions.

reaction | equation | compartment | EC | gene rule | PMID
Acetyl-CoA:carbon-dioxide ligase (ADP-forming) | H(+) + malonyl-CoA(5-) + ADP + phosphate <-> acetyl-CoA(4-) + ATP + bicarbonate | intracellular | 6.4.1.2 | Lcho_1672 or Lcho_1684 or Lcho_3985 or Lcho_3986 | -

Subsystem: Aflatoxin biosynthesis